iEde2091 (ssbio/E_dermatitidis_model): Synthesis and degradation of ketone bodies
Organism: an organism or community that the file does not name
3 reactions.
The model file names no subsystems; reactions are grouped by the subsystem or pathway that their identifiers have in BiGG, VMH, KEGG or MetaCyc, so a group may be only a fragment of its pathway.

reaction | equation | compartment | EC | gene rule | PMID
(S)-3-Hydroxy-3-methylglutaryl-CoA acetoacetyl-CoA-lyase | H2O + Acetyl-CoA + Acetoacetyl-CoA => HMG-CoA + CoA | cytosol | - | - | -
(S)-3-Hydroxy-3-methylglutaryl-CoA acetoacetate-lyase | HMG-CoA => Acetyl-CoA + Acetoacetate | cytosol | - | - | -
Succinyl-CoA:3-oxo-acid CoA-transferase | Acetoacetate + Succinyl-CoA => Acetoacetyl-CoA + Succinate | cytosol | - | - | -